KBase model GCF_000953735.1: Reactions with no subsystem (part 2 of 2)
Organism: Moritella viscosa
220 reactions and 215 genes.

- NADPH + H+ + 8-methyl-3-oxo-decanoyl-ACP <-> NADP + 8-methyl-3-hydroxy-decanoyl-ACP in the cytosol. 8-methyl-3-oxo-decanoyl-ACP:NADP+ oxidoreductase (EC 1.1.1.0), encoded by MVIS_RS08040 and MVIS_RS07300 and MVIS_RS10745 and MVIS_RS13865 and MVIS_RS11010.
- 8-methyl-3-hydroxy-decanoyl-ACP -> H2O + 8-methyl-trans-dec-2-enoyl-ACP in the cytosol. 8-methyl-3-hydroxy-decanoyl-ACP hydro-lyase (EC 4.2.1.0), no gene assigned.
- NADH + H+ + 8-methyl-trans-dec-2-enoyl-ACP -> NAD + 8-methyl-decanoyl-ACP in the cytosol. 8-methyl-trans-dec-2-enoyl-ACP:NAD+ oxidoreductase (A-specific) (EC 1.3.1.0), no gene assigned.
- Malonyl-acyl-carrierprotein- + 8-methyl-decanoyl-ACP -> CO2 + ACP + 10-methyl-3-oxo-dodecanoyl-ACP in the cytosol. 8-methyl-decanoyl-ACP:malonyl-[acyl-carrier-protein] C-acyltransferase (decarboxylating) (EC 2.3.1.0), encoded by MVIS_RS11020 and MVIS_RS22880 and MVIS_RS18020 and MVIS_RS06415 and MVIS_RS01715.
- NADPH + H+ + 10-methyl-3-oxo-dodecanoyl-ACP <-> NADP + 10-methyl-3-hydroxy-dodecanoyl-ACP in the cytosol. 10-methyl-3-oxo-dodecanoyl-ACP:NADP+ oxidoreductase (EC 1.1.1.0), encoded by MVIS_RS08040 and MVIS_RS07300 and MVIS_RS10745 and MVIS_RS13865 and MVIS_RS11010.
- 10-methyl-3-hydroxy-dodecanoyl-ACP -> H2O + 10-methyl-trans-dodec-2-enoyl-ACP in the cytosol. 10-methyl-3-hydroxy-dodecanoyl-ACP hydro-lyase (EC 4.2.1.0), no gene assigned.
- NADPH + H+ + 10-methyl-trans-dodec-2-enoyl-ACP -> NADP + 10-methyl-dodecanoyl-ACP in the cytosol. 10-methyl-trans-dodec-2-enoyl-ACP:NADP+ oxidoreductase (A-specific) (EC 1.3.1.0), no gene assigned.
- Malonyl-acyl-carrierprotein- + 10-methyl-dodecanoyl-ACP -> CO2 + ACP + 12-methyl-3-oxo-tetra-decanoyl-ACP in the cytosol. 10-methyl-dodecanoyl-ACP:malonyl-[acyl-carrier-protein] C-acyltransferase (decarboxylating) (EC 2.3.1.0), encoded by MVIS_RS11020 and MVIS_RS22880 and MVIS_RS18020 and MVIS_RS06415 and MVIS_RS01715.
- NADPH + H+ + 12-methyl-3-oxo-tetra-decanoyl-ACP <-> NADP + 12-methyl-3-hydroxy-tetra-decanoyl-ACP in the cytosol. 12-methyl-3-oxo-tetra-decanoyl-ACP:NADP+ oxidoreductase (EC 1.1.1.0), encoded by MVIS_RS08040 and MVIS_RS07300 and MVIS_RS10745 and MVIS_RS13865 and MVIS_RS11010.
- 12-methyl-3-hydroxy-tetra-decanoyl-ACP -> H2O + 12-methyl-trans-tetra-dec-2-enoyl-ACP in the cytosol. 12-methyl-3-hydroxy-tetra-decanoyl-ACP hydro-lyase (EC 4.2.1.0), no gene assigned.
- NADH + H+ + 12-methyl-trans-tetra-dec-2-enoyl-ACP -> NAD + 12-methyl-tetra-decanoyl-ACP in the cytosol. 12-methyl-trans-tetra-dec-2-enoyl-ACP:NAD+ oxidoreductase (A-specific) (EC 1.3.1.0), no gene assigned.
- Malonyl-acyl-carrierprotein- + 12-methyl-tetra-decanoyl-ACP -> CO2 + ACP + 14-methyl-3-oxo-hexa-decanoyl-ACP in the cytosol. 12-methyl-tetra-decanoyl-ACP:malonyl-[acyl-carrier-protein] C-acyltransferase (decarboxylating) (EC 2.3.1.0), encoded by MVIS_RS11020 and MVIS_RS22880 and MVIS_RS18020 and MVIS_RS06415 and MVIS_RS01715.
- NADPH + H+ + 14-methyl-3-oxo-hexa-decanoyl-ACP <-> NADP + 14-methyl-3-hydroxy-hexa-decanoyl-ACP in the cytosol. 14-methyl-3-oxo-hexa-decanoyl-ACP:NADP+ oxidoreductase (EC 1.1.1.0), encoded by MVIS_RS08040 and MVIS_RS07300 and MVIS_RS10745 and MVIS_RS13865 and MVIS_RS11010.
- 14-methyl-3-hydroxy-hexa-decanoyl-ACP -> H2O + 14-methyl-trans-hexa-dec-2-enoyl-ACP in the cytosol. 14-methyl-3-hydroxy-hexa-decanoyl-ACP hydro-lyase (EC 4.2.1.0), no gene assigned.
- NADPH + H+ + 14-methyl-trans-hexa-dec-2-enoyl-ACP -> NADP + 14-methyl-hexa-decanoyl-ACP in the cytosol. 14-methyl-trans-hexa-dec-2-enoyl-ACP:NADP+ oxidoreductase (A-specific) (EC 1.3.1.0), no gene assigned.
- 24 UDP-N-acetylglucosamine + Anteisoheptadecanoyllipoteichoic acid (n=24), linked, unsubstituted <-> 24 UDP + Anteisoheptadecanoyllipoteichoic acid (n=24), linked, N-acetyl-D-glucosamine in the cytosol. anteisoheptadecanoyl-lipoteichoic acid synthesis (n=24), linked, N-acetylglucosamine substituted (EC 2.7.8.-), encoded by MVIS_RS19325.
- Citrate <-> Isocitrate in the cytosol. citrate hydroxymutase (EC 4.2.1.3), encoded by MVIS_RS21500.
- -> DNA replication in the cytosol. DNA replication, encoded by MVIS_RS21430 and MVIS_RS21970 and MVIS_RS22955 and MVIS_RS06435 and MVIS_RS21040 and MVIS_RS03210 and MVIS_RS13575 and MVIS_RS03235 and MVIS_RS22940 and MVIS_RS05655 and MVIS_RS01880 and MVIS_RS05650 and MVIS_RS19740 and MVIS_RS22950 and MVIS_RS14685 and MVIS_RS22315 and MVIS_RS07190 and MVIS_RS11035 and MVIS_RS00390 and MVIS_RS03845 and MVIS_RS06425.
- Isopentenyldiphosphate + all-trans-Heptaprenyl diphosphate -> PPi + H+ + Farnesylfarnesylgeraniol in the cytosol. rxn12008 (EC 2.5.1.-), encoded by MVIS_RS02820.
- H2O + gly-asp-L <-> Glycine + L-Aspartate in the cytosol. aminopeptidase (EC 3.4.13.18), encoded by (MVIS_RS07535 and MVIS_RS19820) or MVIS_RS20785 or MVIS_RS11100 or MVIS_RS03130 or MVIS_RS03780.
- H2O + Gly-Phe <-> Glycine + L-Phenylalanine in the cytosol. Gly-Phe aminopeptidase (EC 3.4.11.2), encoded by (MVIS_RS07535 and MVIS_RS19820) or MVIS_RS20785 or MVIS_RS11100 or MVIS_RS03130 or MVIS_RS03780.
- H2O + L-alanylglycine <-> Glycine + L-Alanine in the cytosol. aminopeptidase (EC 3.4.13.18), encoded by (MVIS_RS07535 and MVIS_RS19820) or MVIS_RS20785 or MVIS_RS11100 or MVIS_RS03130 or MVIS_RS03780.
- H2O + Gly-Tyr <-> Glycine + L-Tyrosine in the cytosol. Gly-Try aminopeptidase (EC 3.4.11.2), encoded by (MVIS_RS07535 and MVIS_RS19820) or MVIS_RS20785 or MVIS_RS11100 or MVIS_RS03130 or MVIS_RS03780.
- H2O + Gly-Gln <-> Glycine + L-Glutamine in the cytosol. aminopeptidase (EC 3.4.13.18), encoded by (MVIS_RS07535 and MVIS_RS19820) or MVIS_RS20785 or MVIS_RS11100 or MVIS_RS03130 or MVIS_RS03780.
- H2O + Gly-Cys <-> Glycine + L-Cysteine in the cytosol. Gly-Cys aminopeptidase (EC 3.4.11.2), encoded by (MVIS_RS07535 and MVIS_RS19820) or MVIS_RS20785 or MVIS_RS11100 or MVIS_RS03130 or MVIS_RS03780.
- H2O + gly-glu-L <-> L-Glutamate + Glycine in the cytosol. methionyl aminopeptidase, encoded by (MVIS_RS07535 and MVIS_RS19820) or MVIS_RS20785 or MVIS_RS11100 or MVIS_RS03130 or MVIS_RS03780.
- ATP + L-Glutamate + 10-Formyltetrahydrofolate -> ADP + Phosphate + H+ + 10-Formyl-THF-L-glutamate in the cytosol. 10-Formyltetrahydrofolate:L-glutamate ligase (ADP-forming) (EC 6.3.2.12, 6.3.2.17), encoded by MVIS_RS15605.
- H2O + ala-L-glu-L <-> L-Glutamate + L-Alanine in the cytosol. methionyl aminopeptidase, encoded by (MVIS_RS07535 and MVIS_RS19820) or MVIS_RS20785 or MVIS_RS11100 or MVIS_RS03130 or MVIS_RS03780.
- 2-Oxoglutarate + 4-Hydroxy-L-glutamate <-> L-Glutamate + 4-Hydroxy-2-oxoglutarate in the cytosol. 4-Hydroxy-L-glutamate:2-oxoglutarate aminotransferase (EC 2.6.1.23), encoded by MVIS_RS17470 and MVIS_RS14100 and MVIS_RS08605 and MVIS_RS17510.
- L-Glutamate + H+ + L-3-Cyanoalanine -> H2O + CO2 + gamma-Glutamyl-3-aminopropiononitrile in the cytosol. gamma-glutamyltranspeptidase family protein (EC 2.3.2.2), encoded by MVIS_RS16070.
- H2O + ala-L-Thr-L <-> L-Alanine + L-Threonine in the cytosol. methionyl aminopeptidase, encoded by (MVIS_RS07535 and MVIS_RS19820) or MVIS_RS20785 or MVIS_RS11100 or MVIS_RS03130 or MVIS_RS03780.
- H2O + Ala-Gln <-> L-Alanine + L-Glutamine in the cytosol. aminopeptidase (EC 3.4.13.18), encoded by (MVIS_RS07535 and MVIS_RS19820) or MVIS_RS20785 or MVIS_RS11100 or MVIS_RS03130 or MVIS_RS03780.
- H2O + ala-L-asp-L <-> L-Alanine + L-Aspartate in the cytosol. aminopeptidase (EC 3.4.13.18), encoded by (MVIS_RS07535 and MVIS_RS19820) or MVIS_RS20785 or MVIS_RS11100 or MVIS_RS03130 or MVIS_RS03780.
- H2O + Ala-His <-> L-Alanine + L-Histidine in the cytosol. aminopeptidase (EC 3.4.13.18), encoded by (MVIS_RS07535 and MVIS_RS19820) or MVIS_RS20785 or MVIS_RS11100 or MVIS_RS03130 or MVIS_RS03780.
- H2O + H+ + met-L-ala-L <-> L-Alanine + L-Methionine in the cytosol. methionyl aminopeptidase, encoded by (MVIS_RS07535 and MVIS_RS19820) or MVIS_RS20785 or MVIS_RS11100 or MVIS_RS03130 or MVIS_RS03780.
- H2O + Gly-Met <-> Glycine + L-Methionine in the cytosol. aminopeptidase (EC 3.4.13.18), encoded by (MVIS_RS07535 and MVIS_RS19820) or MVIS_RS20785 or MVIS_RS11100 or MVIS_RS03130 or MVIS_RS03780.
- H2O + Gly-Leu <-> Glycine + L-Leucine in the cytosol. Gly-Leu aminopeptidase (EC 3.4.11.2), encoded by (MVIS_RS07535 and MVIS_RS19820) or MVIS_RS20785 or MVIS_RS11100 or MVIS_RS03130 or MVIS_RS03780.
- H2O + gly-asn-L <-> Glycine + L-Asparagine in the cytosol. methionyl aminopeptidase, encoded by (MVIS_RS07535 and MVIS_RS19820) or MVIS_RS20785 or MVIS_RS11100 or MVIS_RS03130 or MVIS_RS03780.
- O2 + L-Phenylalanine + Tetrahydrobiopterin -> L-Tyrosine + 4a-Hydroxytetrahydrobiopterin in the cytosol. L-phenylalanine,tetrahydrobiopterin:oxygen oxidoreductase(4-hydroxylating) (EC 1.14.16.1), encoded by MVIS_RS18205.
- 4a-Hydroxytetrahydrobiopterin <-> H2O + Dihydrobiopterin in the cytosol. 4a-hydroxytetrahydrobiopterin hydro-lyase (EC 4.2.1.96), encoded by MVIS_RS18210.
- 24 UDP-glucose + Isopentadecanoyllipoteichoic acid (n=24), linked, unsubstituted <-> 24 UDP + Isopentadecanoyllipoteichoic acid (n=24), linked, glucose substituted in the cytosol. isopentadecanoyl-lipoteichoic acid synthesis (n=24), linked, glucose substituted (EC 2.4.1.52), encoded by MVIS_RS19275 and MVIS_RS10190.
- S-Adenosyl-homocysteine + H+ + 5-Methyltetrahydropteroyltri-L-glutamate <-> S-Adenosyl-L-methionine + Tetrahydropteroyltri-L-glutamate in the cytosol. Methyltransferase (EC 2.1.1.-), encoded by MVIS_RS08555.
- Malonyl-acyl-carrierprotein- + 4-methyl-pentanoyl-ACP -> CO2 + ACP + 6-methyl-3-oxo-heptanoyl-ACP in the cytosol. 4-methyl-pentanoyl-ACP:malonyl-[acyl-carrier-protein] C-acyltransferase (decarboxylating) (EC 2.3.1.0), encoded by MVIS_RS11020 and MVIS_RS22880 and MVIS_RS18020 and MVIS_RS06415 and MVIS_RS01715.
- NADPH + H+ + 6-methyl-3-oxo-heptanoyl-ACP <-> NADP + 6-methyl-3-hydroxy-heptanoyl-ACP in the cytosol. 6-methyl-3-oxo-heptanoyl-ACP:NADP+ oxidoreductase (EC 1.1.1.0), encoded by MVIS_RS08040 and MVIS_RS07300 and MVIS_RS10745 and MVIS_RS13865 and MVIS_RS11010.
- NAD + TTP <-> NADP + H+ + dTDP in the cytosol. NAD kinase (dTTP) (EC 2.7.1.23), encoded by MVIS_RS18995.
- 24 UDP-N-acetylglucosamine + Palmitoyllipoteichoic acid (n=24), linked, unsubstituted <-> 24 UDP + Palmitoyllipoteichoic acid (n=24), linked, N-acetyl-D-glucosamine in the cytosol. palmitoyl-lipoteichoic acid synthesis (n=24), linked, N-acetylglucosamine substituted (EC 2.7.8.-), encoded by MVIS_RS19325.
- H2O + gly-pro-L -> Glycine + L-Proline in the cytosol. methionyl aminopeptidase, encoded by (MVIS_RS07535 and MVIS_RS19820) or MVIS_RS20785 or MVIS_RS11100 or MVIS_RS03130 or MVIS_RS03780.
- O2 + 2 2-Methylbutyryl-CoA -> 2 H2O + 2 Tiglyl-CoA in the cytosol. (S)-2-methylbutanoyl-CoA:oxygen 2,3-oxidoreductase (EC 1.3.99.2), encoded by MVIS_RS17855 and MVIS_RS03785.
- ATP + CoA + fa4 -> PPi + AMP + fa4coa in the cytosol. FACOAL150(anteiso) (EC 6.2.1.3), encoded by MVIS_RS10730 and MVIS_RS03465 and MVIS_RS22730 and MVIS_RS15200 and MVIS_RS19585 and MVIS_RS03080 and MVIS_RS07680 and MVIS_RS11720 and MVIS_RS09155.
- Malonyl-acyl-carrierprotein- + 6-methyl-heptanoyl-ACP -> CO2 + ACP + 8-methyl-3-oxo-nonanoyl-ACP in the cytosol. 6-methyl-heptanoyl-ACP:malonyl-[acyl-carrier-protein] C-acyltransferase (decarboxylating) (EC 2.3.1.0), encoded by MVIS_RS11020 and MVIS_RS22880 and MVIS_RS18020 and MVIS_RS06415 and MVIS_RS01715.
- NADPH + H+ + 8-methyl-3-oxo-nonanoyl-ACP <-> NADP + 8-methyl-3-hydroxy-nonanoyl-ACP in the cytosol. 8-methyl-3-oxo-nonanoyl-ACP:NADP+ oxidoreductase (EC 1.1.1.0), encoded by MVIS_RS08040 and MVIS_RS07300 and MVIS_RS10745 and MVIS_RS13865 and MVIS_RS11010.
- 24 UDP-N-acetylglucosamine + Anteisopentadecanoyllipoteichoic acid (n=24), linked, unsubstituted <-> 24 UDP + Anteisopentadecanoyllipoteichoic acid (n=24), linked, N-acetyl-D-glucosamine in the cytosol. anteisopentadecanoyl-lipoteichoic acid synthesis (n=24), linked, N-acetylglucosamine substituted (EC 2.7.8.-), encoded by MVIS_RS19325.
- ATP + H2CO3 + AIR -> ADP + Phosphate + H+ + 5'-Phosphoribosyl-4-carboxy-5-aminoimidazole in the cytosol. NCAIR synthetase and NCAIR mutase, encoded by MVIS_RS22415.
- H2O + AIR <-> 0.5 O2 + Phosphate + H+ + Glycolaldehyde + Toxopyrimidine in the cytosol. 4-amino-5-hydroxymethyl-2-methylpyrimidine synthetase, encoded by MVIS_RS01240.
- Acetyl-CoA + Carboxybiotin-carboxyl-carrier protein -> Malonyl-CoA + Holo-[carboxylase] in the cytosol. Acetyl-CoA:carbon-dioxide ligase (ADP-forming) (EC 6.4.1.2), encoded by MVIS_RS19735 and MVIS_RS15610.
- H+ + dATP + GMP <-> GDP + dADP in the cytosol. guanylate kinase (GMP:dATP), encoded by MVIS_RS00625.
- -> RNA transcription in the cytosol. RNA transcription, encoded by MVIS_RS22115 and MVIS_RS05310 and MVIS_RS01235 and MVIS_RS02765 and MVIS_RS01875 and MVIS_RS01230 and MVIS_RS07945 and MVIS_RS02365 and MVIS_RS02515 and MVIS_RS09370 and MVIS_RS18915 and MVIS_RS22980.
- 24 UDP-glucose + Anteisoheptadecanoyllipoteichoic acid (n=24), linked, unsubstituted <-> 24 UDP + Anteisoheptadecanoyllipoteichoic acid (n=24), linked, glucose substituted in the cytosol. anteisoheptadecanoyl-lipoteichoic acid synthesis (n=24), linked, glucose substituted (EC 2.4.1.52), encoded by MVIS_RS19275 and MVIS_RS10190.
- O2 + 4 H+ + 4 Cytochrome c2+ <-> 2 H2O + 4 Cytochrome c3+ in the cytosol. Ferrocytochrome-c:oxygen oxidoreductase (EC 1.7.2.1, 1.9.3.1), encoded by MVIS_RS13735 or MVIS_RS17640 or MVIS_RS11595 or MVIS_RS13730 or MVIS_RS13740 or (MVIS_RS17645 and MVIS_RS12140) or MVIS_RS13725 or MVIS_RS11590 or MVIS_RS11585 or MVIS_RS11580 or MVIS_RS17655.
- H2O + NAD + Aminoacetaldehyde -> NADH + Glycine + 2 H+ in the cytosol. aldehyde dehydrogenase (aminoacetaldehyde, NAD), encoded by MVIS_RS14010 and MVIS_RS00215 and MVIS_RS08975 and MVIS_RS16160.
- H2O + Ala-Leu -> L-Alanine + L-Leucine in the cytosol. aminopeptidase (EC 3.4.13.18), encoded by (MVIS_RS07535 and MVIS_RS19820) or MVIS_RS20785 or MVIS_RS11100 or MVIS_RS03130 or MVIS_RS03780.
- 24 UDP-glucose + Myristoyllipoteichoic acid (n=24), linked, unsubstituted <-> 24 UDP + Myristoyllipoteichoic acid (n=24), linked, glucose substituted in the cytosol. myristoyl-lipoteichoic acid synthesis (n=24), linked, glucose substituted (EC 2.4.1.52), encoded by MVIS_RS19275 and MVIS_RS10190.
- ATP + CoA + fa12 -> PPi + AMP + fa12coa in the cytosol. FACOAL170(anteiso) (EC 6.2.1.3), encoded by MVIS_RS10730 and MVIS_RS03465 and MVIS_RS22730 and MVIS_RS15200 and MVIS_RS19585 and MVIS_RS03080 and MVIS_RS07680 and MVIS_RS11720 and MVIS_RS09155.
- O2 + 2-Octaprenyl-6-methoxyphenol -> H2O + 2-Octaprenyl-6-methoxy-1,4-benzoquinone in the cytosol. 2-octaprenyl-6-methoxyphenol hydroxylase, encoded by MVIS_RS04550.
- -> Protein biosynthesis in the cytosol. Protein biosynthesis, encoded by MVIS_RS01440 and MVIS_RS20915 and MVIS_RS22200 and MVIS_RS22180 and MVIS_RS06440 and MVIS_RS20925 and MVIS_RS22780 and MVIS_RS01885 and MVIS_RS02520 and MVIS_RS20490 and MVIS_RS21725 and MVIS_RS22150 and MVIS_RS22320 and MVIS_RS10940 and MVIS_RS20800 and MVIS_RS02285 and MVIS_RS10960 and MVIS_RS01215 and MVIS_RS22220 and MVIS_RS10995 and MVIS_RS22445 and MVIS_RS15575 and MVIS_RS22110 and MVIS_RS00805 and MVIS_RS17340 and MVIS_RS01225 and MVIS_RS22975 and MVIS_RS22145 and MVIS_RS21720 and MVIS_RS22225 and MVIS_RS07355 and MVIS_RS22185 and MVIS_RS10930 and MVIS_RS00810 and MVIS_RS22920 and MVIS_RS02635 and MVIS_RS03655 and MVIS_RS22210 and MVIS_RS22545 and MVIS_RS19730 and MVIS_RS22170 and MVIS_RS21335 and MVIS_RS22195 and MVIS_RS22155 and MVIS_RS22215 and MVIS_RS18975 and MVIS_RS12545 and MVIS_RS22165 and MVIS_RS01220 and MVIS_RS01435 and MVIS_RS22175 and MVIS_RS22205 and MVIS_RS02585 and MVIS_RS10955 and MVIS_RS22550 and MVIS_RS22130 and MVIS_RS22120 and MVIS_RS10945 and MVIS_RS03220 and MVIS_RS22125 and MVIS_RS22240 and MVIS_RS20920 and MVIS_RS02505 and MVIS_RS22235 and MVIS_RS02830 and MVIS_RS15995 and MVIS_RS20485 and MVIS_RS22160 and MVIS_RS22135 and MVIS_RS02825 and MVIS_RS22245 and MVIS_RS22230 and MVIS_RS22190 and MVIS_RS19815 and MVIS_RS09995 and MVIS_RS18895 and MVIS_RS22310 and MVIS_RS02570 and MVIS_RS22915.
- Malonyl-acyl-carrierprotein- + 12-methyl-tridecanoyl-ACP -> CO2 + ACP + 14-methyl-3-oxo-pentadecanoyl-ACP in the cytosol. 12-methyl-tridecanoyl-ACP:malonyl-[acyl-carrier-protein] C-acyltransferase (decarboxylating) (EC 2.3.1.0), encoded by MVIS_RS11020 and MVIS_RS22880 and MVIS_RS18020 and MVIS_RS06415 and MVIS_RS01715.
- NADPH + H+ + 14-methyl-3-oxo-pentadecanoyl-ACP <-> NADP + 14-methyl-3-hydroxy-pentadecanoyl-ACP in the cytosol. 14-methyl-3-oxo-pentadecanoyl-ACP:NADP+ oxidoreductase (EC 1.1.1.0), encoded by MVIS_RS08040 and MVIS_RS07300 and MVIS_RS10745 and MVIS_RS13865 and MVIS_RS11010.
- H2O + Adenosine 3-5-bisphosphate -> Phosphate + AMP in the cytosol. Adenosine 3',5'-bisphosphate 3'-phosphohydrolase (EC 3.1.3.7), encoded by MVIS_RS01545 and MVIS_RS03365.
- 45 UDP-glucose + Prenol-45n teichoic acid <-> 45 UDP + Prenol-45n teichoic acid-glucose substituted in the cytosol. Poly(glycerol-phosphate) alpha-glucosyltransferase (EC 2.4.1.52), encoded by MVIS_RS19275 and MVIS_RS10190.
- NADH + H+ + (2E)-Decenoyl-CoA -> NAD + Decanoyl-CoA in the cytosol. acyl-CoA dehydrogenase (decanoyl-CoA), encoded by MVIS_RS03785 and MVIS_RS17855.
- 24 UDP-glucose + Anteisopentadecanoyllipoteichoic acid (n=24), linked, unsubstituted <-> 24 UDP + Anteisopentadecanoyllipoteichoic acid (n=24), linked, glucose substituted in the cytosol. anteisopentadecanoyl-lipoteichoic acid synthesis (n=24), linked, glucose substituted (EC 2.4.1.52), encoded by MVIS_RS19275 and MVIS_RS10190.
- 45 UDPglucuronate + 45 UDP-N-acetyl-D-galactosamine <-> 45 UDP + 45 UMP + teichuronic acid (GlcA + GalNac, 45 repeating unit) in the cytosol. teichuronic acid (n=45), unlinked, GalNAc-GlcA repeated, encoded by MVIS_RS12065.
- ALCTT <-> 2-Oxo-3-hydroxyisovalerate in the cytosol. 2-Acetolactate methylmutase (EC 5.4.99.3), encoded by MVIS_RS06780 and MVIS_RS22585.
- hexadecanoyl-acp + Malonyl-acyl-carrierprotein- -> CO2 + ACP + 3-Oxooctodecanoyl-ACP in the cytosol. 3-Oxooctodecanoyl-ACP:malonyl-[acyl-carrier-protein] C-acyltransferase (decarboxylating) (EC 2.3.1.0), encoded by MVIS_RS11020 and MVIS_RS22880 and MVIS_RS18020 and MVIS_RS06415 and MVIS_RS01715.
- NADPH + H+ + 3-Oxooctodecanoyl-ACP <-> NADP + 3-Hydroxyoctodecanoyl-ACP in the cytosol. 3-Hydroxyoctodecanoyl-ACP:NADP+ oxidoreductase (EC 1.1.1.0), encoded by MVIS_RS08040 and MVIS_RS07300 and MVIS_RS10745 and MVIS_RS13865 and MVIS_RS11010.
- 24 UDP-N-acetylglucosamine + Isopentadecanoyllipoteichoic acid (n=24), linked, unsubstituted <-> 24 UDP + Isopentadecanoyllipoteichoic acid (n=24), linked, N-acetyl-D-glucosamine in the cytosol. isopentadecanoyl-lipoteichoic acid synthesis (n=24), linked, N-acetylglucosamine substituted (EC 2.7.8.-), encoded by MVIS_RS19325.
- H2O + 5-Hydroxyisourate -> CO2 + H+ + (R)-Allantoin in the cytosol. rxn04132, no gene assigned.
- 24 UDP-N-acetylglucosamine + Isoheptadecanoyllipoteichoic acid (n=24), linked, unsubstituted <-> 24 UDP + Isoheptadecanoyllipoteichoic acid (n=24), linked, N-acetyl-D-glucosamine in the cytosol. isoheptadecanoyl-lipoteichoic acid synthesis (n=24), linked, N-acetylglucosamine substituted (EC 2.7.8.-), encoded by MVIS_RS19325.
- ATP + CoA + fa1 -> PPi + AMP + fa1coa in the cytosol. FACOAL140(ISO) (EC 6.2.1.3), encoded by MVIS_RS10730 and MVIS_RS03465 and MVIS_RS22730 and MVIS_RS15200 and MVIS_RS19585 and MVIS_RS03080 and MVIS_RS07680 and MVIS_RS11720 and MVIS_RS09155.
- 24 UDP-glucose + Isotetradecanoyllipoteichoic acid (n=24), linked, unsubstituted <-> 24 UDP + Isotetradecanoyllipoteichoic acid (n=24), linked, glucose substituted in the cytosol. isotetradecanoyl-lipoteichoic acid synthesis (n=24), linked, glucose substituted (EC 2.4.1.52), encoded by MVIS_RS19275 and MVIS_RS10190.
- Quinol + 2 NO <-> H2O + Chinone + Nitrous oxide in the cytosol. Nitrous-oxide:(acceptor) oxidoreductase (NO-forming) (EC 1.7.99.7), encoded by MVIS_RS02935.
- H2O + Glycerone-phosphate -> Phosphate + Glycerone in the cytosol. Glycerone phosphate phosphohydrolase (alkaline optimum) (EC 3.1.3.1, 3.1.3.2), encoded by MVIS_RS09860 and MVIS_RS08545.
- H+ + Glycerol-3-phosphate + Palmitoyl-CoA -> CoA + 1-hexadecanoyl-sn-glycerol 3-phosphate in the cytosol. glycerol-3-phosphate: acyl-coa acyltransferase (16:0) (EC 2.3.1.15), encoded by MVIS_RS00885 or (MVIS_RS02745 and MVIS_RS11000).
- Palmitoyl-CoA + 1-hexadecanoyl-sn-glycerol 3-phosphate -> CoA + 1,2-dihexadecanoyl-sn-glycerol 3-phosphate in the cytosol. palmitoyl-1-acylglycerol-3-phosphate O-acyltransferase (EC 2.3.1.51), encoded by MVIS_RS21425.
- ATP + CoA + fa11 -> PPi + AMP + fa11coa in the cytosol. FACOAL170(ISO) (EC 6.2.1.3), encoded by MVIS_RS10730 and MVIS_RS03465 and MVIS_RS22730 and MVIS_RS15200 and MVIS_RS19585 and MVIS_RS03080 and MVIS_RS07680 and MVIS_RS11720 and MVIS_RS09155.
- D-glucose-6-phosphate <-> D-fructose-6-phosphate in the cytosol. D-glucose-6-phosphate aldose-ketose-isomerase (EC 5.3.1.9), encoded by MVIS_RS00105.
- 24 UDP-glucose + Isohexadecanoyllipoteichoic acid (n=24), linked, unsubstituted <-> 24 UDP + Isohexadecanoyllipoteichoic acid (n=24), linked, glucose substituted in the cytosol. isohexadecanoyl-lipoteichoic acid synthesis (n=24), linked, glucose substituted (EC 2.4.1.52), encoded by MVIS_RS19275 and MVIS_RS10190.
- 24 UDP-glucose + Isoheptadecanoyllipoteichoic acid (n=24), linked, unsubstituted <-> 24 UDP + Isoheptadecanoyllipoteichoic acid (n=24), linked, glucose substituted in the cytosol. isoheptadecanoyl-lipoteichoic acid synthesis (n=24), linked, glucose substituted (EC 2.4.1.52), encoded by MVIS_RS19275 and MVIS_RS10190.
- 24 UDP-N-acetylglucosamine + Stearoyllipoteichoic acid (n=24), linked, unsubstituted <-> 24 UDP + Stearoyllipoteichoic acid (n=24), linked, N-acetyl-D-glucosamine in the cytosol. stearoyl-lipoteichoic acid synthesis (n=24), linked, N-acetylglucosamine substituted (EC 2.7.8.-), encoded by MVIS_RS19325.
- ATP + CoA + fa3 -> PPi + AMP + fa3coa in the cytosol. FACOAL150(ISO) (EC 6.2.1.3), encoded by MVIS_RS10730 and MVIS_RS03465 and MVIS_RS22730 and MVIS_RS15200 and MVIS_RS19585 and MVIS_RS03080 and MVIS_RS07680 and MVIS_RS11720 and MVIS_RS09155.
- NAD + Dihydrolipoamide <-> NADH + H+ + Lipoamide in the cytosol. Dihydrolipoamide:NAD+ oxidoreductase (EC 1.8.1.4), encoded by MVIS_RS06370 or MVIS_RS21510.
- 24 UDP-N-acetylglucosamine + Isohexadecanoyllipoteichoic acid (n=24), linked, unsubstituted <-> 24 UDP + Isohexadecanoyllipoteichoic acid (n=24), linked, N-acetyl-D-glucosamine in the cytosol. isohexadecanoyl-lipoteichoic acid synthesis (n=24), linked, N-acetylglucosamine substituted (EC 2.7.8.-), encoded by MVIS_RS19325.
- Phosphate + Glycogen <-> Glucose-1-phosphate + glycogen(n-1) in the cytosol. 1,4-alpha-glucan-branching enzyme, encoded by MVIS_RS12415 and MVIS_RS16360.
- NADH + H+ + (2E)-Dodecenoyl-CoA -> NAD + Lauroyl-CoA in the cytosol. acyl-CoA dehydrogenase (dodecanoyl-CoA), encoded by MVIS_RS03785 and MVIS_RS17855.
- H2O + 5-Hydroxyisourate -> CO2 + H+ + Allantoin in the cytosol. rxn04133, no gene assigned.
- H2O + NG,NG-Dimethyl-L-arginine -> Citrulline + (CH3)2NH in the cytosol. Nomega,Nomega'-dimethyl-L-arginine dimethylamidohydrolase (EC 3.5.3.18), encoded by MVIS_RS06125.
- Malonyl-acyl-carrierprotein- + 8-methyl-nonanoyl-ACP -> CO2 + ACP + 10-methyl-3-oxo-undecanoyl-ACP in the cytosol. 8-methyl-nonanoyl-ACP:malonyl-[acyl-carrier-protein] C-acyltransferase (decarboxylating) (EC 2.3.1.0), encoded by MVIS_RS11020 and MVIS_RS22880 and MVIS_RS18020 and MVIS_RS06415 and MVIS_RS01715.
- NADPH + H+ + 10-methyl-3-oxo-undecanoyl-ACP <-> NADP + 10-methyl-3-hydroxy-undecanoyl-ACP in the cytosol. 10-methyl-3-oxo-undecanoyl-ACP:NADP+ oxidoreductase (EC 1.1.1.0), encoded by MVIS_RS08040 and MVIS_RS07300 and MVIS_RS10745 and MVIS_RS13865 and MVIS_RS11010.
- 24 UDP-glucose + Stearoyllipoteichoic acid (n=24), linked, unsubstituted <-> 24 UDP + Stearoyllipoteichoic acid (n=24), linked, glucose substituted in the cytosol. stearoyl-lipoteichoic acid synthesis (n=24), linked, glucose substituted (EC 2.4.1.52), encoded by MVIS_RS19275 and MVIS_RS10190.
- 24 UDP-N-acetylglucosamine + Myristoyllipoteichoic acid (n=24), linked, unsubstituted <-> 24 UDP + Myristoyllipoteichoic acid (n=24), linked, N-acetyl-D-glucosamine in the cytosol. myristoyl-lipoteichoic acid synthesis (n=24), linked, N-acetylglucosamine substituted (EC 2.7.8.-), encoded by MVIS_RS19325.
- NADP + Protein dithiol <-> NADPH + H+ + Protein disulfide in the cytosol. protein-dithiol:NADP+ oxidoreductase (EC 1.8.1.8), encoded by MVIS_RS02030.
- H2O + Cystathionine -> NH3 + Pyruvate + Homocysteine in the cytosol. Cystathionine L-homocysteine-lyase (deaminating) (EC 4.4.1.8), encoded by MVIS_RS18755.
- TPP + ALCTT <-> Pyruvate + 2-Hydroxyethyl-ThPP in the cytosol. 2-Acetolactate pyruvate-lyase (carboxylating) (EC 2.2.1.6), encoded by MVIS_RS03090 and MVIS_RS03095 and MVIS_RS22655 and MVIS_RS22660.
- 2-Oxobutyrate + 2-Hydroxyethyl-ThPP <-> TPP + 2-Aceto-2-hydroxybutanoate in the cytosol. (S)-2-Aceto-2-hydroxybutanoate pyruvate-lyase (carboxylating) (EC 2.2.1.6), encoded by MVIS_RS03090 and MVIS_RS03095 and MVIS_RS22655 and MVIS_RS22660.
- 24 UDP-N-acetylglucosamine + Isotetradecanoyllipoteichoic acid (n=24), linked, unsubstituted <-> 24 UDP + Isotetradecanoyllipoteichoic acid (n=24), linked, N-acetyl-D-glucosamine in the cytosol. isotetradecanoyl-lipoteichoic acid synthesis (n=24), linked, N-acetylglucosamine substituted (EC 2.7.8.-), encoded by MVIS_RS19325.
- Malonyl-acyl-carrierprotein- + 10-methyl-undecanoyl-ACP -> CO2 + ACP + 12-methyl-3-oxo-tridecanoyl-ACP in the cytosol. 10-methyl-undecanoyl-ACP:malonyl-[acyl-carrier-protein] C-acyltransferase (decarboxylating) (EC 2.3.1.0), encoded by MVIS_RS11020 and MVIS_RS22880 and MVIS_RS18020 and MVIS_RS06415 and MVIS_RS01715.
- NADPH + H+ + 12-methyl-3-oxo-tridecanoyl-ACP <-> NADP + 12-methyl-3-hydroxy-tridecanoyl-ACP in the cytosol. 12-methyl-3-oxo-tridecanoyl-ACP:NADP+ oxidoreductase (EC 1.1.1.0), encoded by MVIS_RS08040 and MVIS_RS07300 and MVIS_RS10745 and MVIS_RS13865 and MVIS_RS11010.
- H+ + 5-Methylthioadenosine + L-Homoserine -> H2O + S-Adenosyl-L-methionine in the cytosol. S-Adenosyl-L-methionine hydrolase (EC 3.3.1.2), no gene assigned.
- H2O + trdox + Peptide-L-methionine <-> trdrd + Peptide-L-methionine (R)-S-oxide in the cytosol. peptide-methionine:thioredoxin-disulfide S-oxidoreductase (EC 1.8.4.12), encoded by MVIS_RS05935.
- H2O2 + trdrd -> 2 H2O + trdox in the cytosol. hydrogen peroxide reductase (thioredoxin) (EC 1.11.1.-), encoded by MVIS_RS08945 and MVIS_RS00240.